Methionine Metabolism in an organism or community that the file does not name
Subsystem of SRR9220693.asm1 (Gibbons-Lab/2021_microbiome_course_data), a genome-scale metabolic model of an organism or community that the file does not name. It holds 27 reactions and 15 genes.
The model file names no subsystems; reactions are grouped by the subsystem or pathway that their identifiers have in BiGG, VMH, KEGG or MetaCyc, so a group may be only a fragment of its pathway.

reaction | equation | compartment | EC | gene rule | PMID
ARD_1: Acireductone dioxygenase | 1,2-Dihydroxy-5-(methylthio)pent-1-en-3-one + O2 → 4-Methylthio-2-oxobutanoate + Formate + H+ | cytosol | 1.13.11.54 | - | -
ARAT: Methionine transaminase | 4-Methylthio-2-oxobutanoate + L-Glutamate ⇌ 2-Oxoglutarate + H+ + L-Methionine | cytosol | 2.6.1.5, 2.6.1.57 | k141_10_13 | -
METAT: Methionine adenosyltransferase | ATP + H2O + L-Methionine → S-Adenosyl-L-methionine + Phosphate + Diphosphate | cytosol | 2.5.1.6 | k141_22_86 | -
CYTOM: Cytosine 5 methyltransferase | S-Adenosyl-L-methionine + Cytosine ⇌ 5-Methylcytosine + S-Adenosyl-L-homocysteine + H+ | cytosol | 2.1.1.37 | - | -
AHCYSNS: S-adenosylhomocysteine nucleosidase | S-Adenosyl-L-homocysteine + H2O → Adenine + S-Ribosyl-L-homocysteine | cytosol | 3.2.2.9 | k141_25_170 | -
RHCCE: S-ribosylhomocysteine cleavage enzyme | S-Ribosyl-L-homocysteine → 4,5-dihydroxy-2,3-pentanedione + L-Homocysteine | cytosol | 4.4.1.21 | k141_22_20 | -
CYSTS: Cystathionine beta synthase | L-Homocysteine + L-Serine → L-Cystathionine + H2O | cytosol | 4.2.1.22 | k141_22_16 | -
CYSTGL: Cystathionine g lyase | L-Cystathionine + H2O → 2-Oxobutanoate + L-Cysteine + Ammonium | cytosol | 4.4.1.1 | k141_21_1 or k141_22_17 | -
METB1: Metb1 (rev) | O Acetyl L homoserine + L-Cysteine ⇌ Acetate + L-Cystathionine + H+ | cytosol | 2.5.1.48 | k141_22_17 or k141_22_40 | -
HCYSS2 | Acetate + H+ + L-Homocysteine + Sulfite + Oxidized thioredoxin → O Acetyl L homoserine + Reduced thioredoxin + Thiosulfate | cytosol | - | k141_22_155 | -
AHSERL: O acetylhomoserine  thiol  lyase | O Acetyl L homoserine + Methanethiol → Acetate + H+ + L-Methionine | cytosol | 2.5.1.49 | k141_22_155 or (k141_21_1 and k141_22_16) | -
METGL: Methionine g lyase | H2O + L-Methionine → 2-Oxobutanoate + Methanethiol + Ammonium | cytosol | 4.4.1.11 | k141_22_155 or k141_22_17 | -
MS_1 | L-Homocysteine + 5 Methyltetrahydropteroyltri L glutamate C25H36N8O12 ⇌ Tetrahydropteroyltri L glutamate C24H34N8O12 + L-Methionine | cytosol | - | k141_22_479 | -
AHSERL2: O acetylhomoserine  thiol  lyase | O Acetyl L homoserine + Hydrogen sulfide → Acetate + H+ + L-Homocysteine | cytosol | 2.5.1.49 | k141_21_1 or k141_22_155 or k141_22_17 | -
HCYSMT: Homocysteine S-methyltransferase | S-Adenosyl-L-methionine + L-Homocysteine → S-Adenosyl-L-homocysteine + H+ + L-Methionine | cytosol | 2.1.1.10 | k141_17_136 | -
HCYSMT2: Homocysteine Methyltransferase | L-Homocysteine + S-Methyl-L-methionine → H+ + 2 L-Methionine | cytosol | 2.1.1.10 | - | -
METS: Methionine synthase | 5-Methyltetrahydrofolate + L-Homocysteine → H+ + L-Methionine + 5,6,7,8-Tetrahydrofolate | cytosol | 2.1.1.13 | k141_22_328 | -
MHPGLUT: 5 methyltetrahydropteroyltriglutamate homocysteine S methyltransferase | L-Homocysteine + 5 Methyltetrahydropteroyltri L glutamate C25H36N8O12 → Tetrahydropteroyltri L glutamate C24H34N8O12 + L-Methionine | cytosol | 2.1.1.14 | k141_22_328 | -
SHSL2: O succinylhomoserine lyase  H2S | Hydrogen sulfide + O-Succinyl-L-homoserine ⇌ L-Homocysteine + Succinate + H+ | cytosol | 2.5.1.-, 2.5.1.48 | k141_21_1 or k141_22_17 | -
SHSL2r: O-succinylhomoserine lyase (H2S) | Hydrogen sulfide + O-Succinyl-L-homoserine ⇌ H+ + L-Homocysteine + Succinate | cytosol | 2.5.1.-, 2.5.1.48 | k141_22_155 or k141_22_17 | -
METSOXR1: L-methionine-S-oxide reductase | L-Methionine Sulfoxide + Reduced thioredoxin → H2O + L-Methionine + Oxidized thioredoxin | cytosol | 1.8.4.13, 1.8.4.14 | - | -
METSOXR2: L-methionine-R-sulfoxide reductase | L-methionine-R-sulfoxide + Reduced thioredoxin → H2O + L-Methionine + Oxidized thioredoxin | cytosol | 1.8.4.14 | - | -
CYSTL: Cystathionine b-lyase | L-Cystathionine + H2O → L-Homocysteine + Ammonium + Pyruvate | cytosol | 4.4.1.8 | k141_22_17 or k141_22_189 or k141_22_40 or k141_6_2 | -
SHSL1: O-succinylhomoserine lyase (L-cysteine) | L-Cysteine + O-Succinyl-L-homoserine → L-Cystathionine + H+ + Succinate | cytosol | 2.5.1.48 | k141_21_1 or k141_22_155 or k141_22_17 or k141_22_40 | -
HSERTA: Homoserine O trans acetylase | Acetyl-CoA + L-Homoserine → O Acetyl L homoserine + Coenzyme A | cytosol | 2.3.1.31 | k141_11_32 or k141_22_155 | -
HSST: Homoserine O-succinyltransferase | L-Homoserine + Succinyl-CoA → Coenzyme A + O-Succinyl-L-homoserine | cytosol | 2.3.1.46 | k141_11_32 | -
SHSL4r: O succinylhomoserine lyase  elimination   reversible | H2O + O-Succinyl-L-homoserine → 2-Oxobutanoate + H+ + Ammonium + Succinate | cytosol | 2.5.1.48, 4.2.99.9 | k141_21_1 or k141_22_17 | -

Genes: k141_25_170, k141_22_155, k141_21_1, k141_22_16, k141_22_17, k141_10_13, k141_22_189, k141_22_40, k141_6_2, k141_17_136, k141_11_32, k141_22_86, k141_22_328, k141_22_479, k141_22_20